One subsystem of AGORA2 Campylobacter jejuni subsp jejuni 6399, a genome-scale metabolic model of Campylobacter jejuni subsp jejuni 6399, version 2.01: 127 reactions and 105 genes.

- ATP + H2O => ADP + H+ + phosphate in the cytosol. Demand for ATP, Cytosolic, no gene assigned.
- => DNA replication in the cytosol. DNA replication, encoded by (WP_002857904.1 or CJMHH3_RS05830) and (WP_002853144.1 or CJMHH3_RS00390) and CJMHH3_RS03100 and unknown genes and CJMHH3_RS00635 and unknown gene and (WP_002851181.1 or CJMHH3_RS02415) and unknown genes and WP_002851175.1 and (CJMHH3_RS05605 or WP_002856575.1) and CJMHH3_RS00385 and unknown genes and CJMHH3_RS03910 and CJMHH3_RS06190 and unknown gene and (WP_002859723.1 or CJMHH3_RS00380) and CJMHH3_RS06360 and unknown genes.
- => Protein biosynthesis in the cytosol. Protein biosynthesis, encoded by CJMHH3_RS00620 and CJMHH3_RS02175 and CJMHH3_RS03755 and CJMHH3_RS00890 and CJMHH3_RS00545 and CJMHH3_RS07535 and CJMHH3_RS06675 and (CJMHH3_RS04925 or WP_002851657.1) and CJMHH3_RS05965 and CJMHH3_RS00550 and CJMHH3_RS03480 and CJMHH3_RS08155 and CJMHH3_RS02165 and CJMHH3_RS07245 and CJMHH3_RS00590 and CJMHH3_RS05670 and CJMHH3_RS04625 and CJMHH3_RS06340 and CJMHH3_RS00540 and CJMHH3_RS06085 and CJMHH3_RS08315 and CJMHH3_RS04390 and CJMHH3_RS05660 and unknown gene and CJMHH3_RS00610 and CJMHH3_RS02160 and CJMHH3_RS08475 and CJMHH3_RS08310 and CJMHH3_RS04945 and CJMHH3_RS07180 and CJMHH3_RS08105 and CJMHH3_RS00605 and CJMHH3_RS06320 and CJMHH3_RS03215 and CJMHH3_RS00570 and CJMHH3_RS00615 and CJMHH3_RS03290 and CJMHH3_RS00530 and CJMHH3_RS06290 and CJMHH3_RS07335 and unknown gene and CJMHH3_RS00885 and CJMHH3_RS00535 and CJMHH3_RS00595 and CJMHH3_RS00575 and CJMHH3_RS03665 and CJMHH3_RS04475 and CJMHH3_RS03180 and CJMHH3_RS04940 and CJMHH3_RS04470 and CJMHH3_RS06605 and unknown gene and CJMHH3_RS00565 and CJMHH3_RS05610 and CJMHH3_RS04500 and CJMHH3_RS05505 and CJMHH3_RS04395 and CJMHH3_RS06670 and CJMHH3_RS08730 and CJMHH3_RS02915 and CJMHH3_RS00560 and CJMHH3_RS04315 and CJMHH3_RS02260 and CJMHH3_RS05600 and CJMHH3_RS01590 and CJMHH3_RS00580 and CJMHH3_RS02185 and CJMHH3_RS00585 and CJMHH3_RS07195 and CJMHH3_RS00600 and CJMHH3_RS00555 and CJMHH3_RS04465 and CJMHH3_RS00525 and (WP_002851521.1 or CJMHH3_RS00760) and CJMHH3_RS07240 and CJMHH3_RS01425 and CJMHH3_RS02170.
- => RNA transcription in the cytosol. RNA transcription, encoded by (CJMHH3_RS02920 or WP_002853349.1) and CJMHH3_RS02180 and CJMHH3_RS04460 and CJMHH3_RS03650 and CJMHH3_RS04455 and (CJMHH3_RS02730 or WP_002852997.1) and CJMHH3_RS02400 and unknown gene and CJMHH3_RS08035 and CJMHH3_RS06335 and CJMHH3_RS04575 and unknown genes.
Boundary reactions, cytosol, leaves the system: 4-Hydroxy-benzyl alcohol; 5-deoxyribose; 5-Methylthio-D-ribose; S-Adenosyl-4-methylthio-2-oxobutanoate; Sodium; Biotin; 5-Deoxyadenosine; [ThiS protein].
Boundary reactions, cytosol, both ways: 4,5-dihydroxy-2,3-pentanedione; Produced biomass; Sulfur; Thiocarboxy-[ThiS protein].
Boundary reactions, extracellular space, both ways: 2-Demethylmenaquinone 8; 7-Aminoclonazepam; chenodeoxycholate; Acetate; Adenine; 2-Oxoglutarate; L-alanyl-L-aspartate; L-alanyl-L-glutamine; L-alanyl-L-glutamate; L-alanylglycine; L-alanyl-L-histidine; L-alanyl-L-leucine; L-alanyl-L-threonine; 7-Amino Nitrozepam; L-asparagine; arsenite; arsenate; L-aspartate; benzoate; Benzamide; calcium(2+); Cadmium; L-cysteinylglycine; Chloramphenicol; Cholate; Citrate; Chloride; Carbon dioxide; Co2+; Cu2+; L-cysteine; Clonazepam; deoxycholic acid; laurate; glycochenodeoxycholate; Dimethyl sulfide; Dimethyl sulfoxide; Fe2+; Fe3+; Ferrichrome; Fumarate; D-Galactose; glycolaldehyde; glycocholate; D-glucose; L-glutamate; Glycine; Glycyl-L-asparagine; Glycyl-L-aspartate; Glycerol 3-phosphate; Gly-Cys; Glycyl-L-glutamine; Glycyl-L-glutamate; Glycylleucine; Glycyl-L-methionine; Glycylphenylalanine; Glycylproline; Glycyl-L-tyrosine; proton; Water; Hg2+; L-isoleucine; potassium; D-lactate; L-lactate; L-leucine; L-malate; methanol; D-Methionine; L-methionine; L-methionyl-L-alanine; L-methionine-R-sulfoxide; L-Methionine Sulfoxide; magnesium; Mn2+; Menaquinone 8; Sodium; Nicotinate; Nicotinamide; Nitrosochloramphenicol; Ammonium; NMN; Nitrite; Nitrate; Nitrazepam, Benzalin, Neozepam; O2; oxalate(2-); Lead; p-Cresol; Protoheme; hydrogenphosphate; Pimelate; (R)-Pantothenate; Diphosphate; L-proline; Pyruvate; Riboflavin; L-serine; sulfate; Spermidine; Succinate; Taurine; taurocholate; taurochenodeoxycholate; Taurodeoxycholic acid; Thiamin; trimethylamine; Trimethylamine N-oxide; tetradecanoate (n-C14:0); L-valine; Zinc.

Subsystem: Exchange/demand reaction